Glyoxylate and dicarboxylate metabolism in Gardnerella vaginalis
Subsystem of 2702.424 (emmamglass/bacterialvaginosis_interactions), a genome-scale metabolic model of Gardnerella vaginalis. It holds 3 reactions and 3 genes.
The model file names no subsystems; reactions are grouped by the subsystem or pathway that their identifiers have in BiGG, VMH, KEGG or MetaCyc, so a group may be only a fragment of its pathway.
Gene identifiers with a prefix, such as cgy:CGLY_10085, appear to be sequence matches in KEGG and can belong to other species.

- 2-Phosphoglycolate + H2O => Glycolate + Phosphate in the cytosol. Phosphoglycolate Phosphatase, Glyoxysomal (EC 3.1.3.18), encoded by cgy:CGLY_10085 or gva:HMPREF0424_0795.
- H2O + 10-Formyltetrahydrofolate <=> Formate + H+ + Tetrahydrofolate in the cytosol. Formyltetrahydrofolate Hydrolase (EC 3.5.1.10), encoded by hje:HacjB3_04890.
- 3-Oxalomalate <=> Glyoxalate + Oxaloacetate in the cytosol. 3-Oxalomalate Glyoxylate-Lyase (Oxaloacetate-Forming) (EC 4.1.3.13), no gene assigned.

Genes: cgy:CGLY_10085, gva:HMPREF0424_0795, hje:HacjB3_04890